KBase model GCF_000331735.1: Pyrimidine metabolism
Organism: Myxococcus stipitatus DSM 14675
54 reactions and 54 genes.
The model file names no subsystems; reactions are grouped by the subsystem or pathway that their identifiers have in BiGG, VMH, KEGG or MetaCyc, so a group may be only a fragment of its pathway.

1. ATP:CMP phosphotransferase (rxn00364_c0), EC 2.7.4.14, 2.7.4.25
   ATP + CMP + H+ <-> ADP + CDP  (cytosol)
   Genes: MYSTI_RS19255

2. 2'-Deoxycytidine diphosphate:oxidized-thioredoxin 2'-oxidoreductase (rxn06076_c0), EC 1.17.4.1
   CDP + trdrd -> H2O + dCDP + trdox  (cytosol)
   Genes: MYSTI_RS27525 or MYSTI_RS27520

3. ATP:dCDP phosphotransferase (rxn01673_c0), EC 2.7.4.6
   ATP + dCDP <-> ADP + dCTP  (cytosol)
   Genes: MYSTI_RS21940

4. dCTP:cytidine 5'-phosphotransferase (rxn01705_c0), EC 2.7.1.48
   dCTP + Cytidine <-> CMP + H+ + dCDP  (cytosol)
   Genes: MYSTI_RS18780

5. ATP:dCMP phosphotransferase (rxn01219_c0), EC 2.7.4.14, 2.7.4.25
   ATP + H+ + dCMP <-> ADP + dCDP  (cytosol)
   Genes: MYSTI_RS19255

6. dCTP:uridine 5'-phosphotransferase (rxn01674_c0), EC 2.7.1.48
   Uridine + dCTP <-> H+ + UMP + dCDP  (cytosol)
   Genes: MYSTI_RS18780

7. dATP:uridine 5'-phosphotransferase (rxn01129_c0), EC 2.7.1.48
   dATP + Uridine <-> H+ + UMP + dADP  (cytosol)
   Genes: MYSTI_RS18780

8. dTTP:uridine 5'-phosphotransferase (rxn01516_c0), EC 2.7.1.48
   Uridine + TTP <-> H+ + UMP + dTDP  (cytosol)
   Genes: MYSTI_RS18780

9. Uridine 5'-monophosphate phosphohydrolase (rxn00708_c0), EC 3.1.3.5
   H2O + UMP -> Phosphate + Uridine  (cytosol)
   Genes: MYSTI_RS29395 and MYSTI_RS30475 and MYSTI_RS29220 and MYSTI_RS34905 and MYSTI_RS28360 and MYSTI_RS27970 and MYSTI_RS24125 and MYSTI_RS03810 and MYSTI_RS29035 and MYSTI_RS14100

10. UTP:uridine 5'-phosphotransferase (rxn00712_c0), EC 2.7.1.48
   UTP + Uridine <-> UDP + H+ + UMP  (cytosol)
   Genes: MYSTI_RS18780

11. dGTP:uridine 5'-phosphotransferase (rxn01370_c0), EC 2.7.1.48
   dGTP + Uridine <-> H+ + UMP + dGDP  (cytosol)
   Genes: MYSTI_RS18780

12. GTP:uridine 5'-phosphotransferase (rxn00713_c0), EC 2.7.1.48
   GTP + Uridine <-> GDP + H+ + UMP  (cytosol)
   Genes: MYSTI_RS18780

13. ATP:uridine 5'-phosphotransferase (rxn00709_c0), EC 2.7.1.48
   ATP + Uridine <-> ADP + H+ + UMP  (cytosol)
   Genes: MYSTI_RS18780

14. dUTP:uridine 5'-phosphotransferase (rxn01679_c0), EC 2.7.1.48
   Uridine + dUTP <-> H+ + UMP + dUDP  (cytosol)
   Genes: MYSTI_RS18780

15. ITP:uridine 5'-phosphotransferase (rxn00715_c0), EC 2.7.1.48
   ITP + Uridine <-> H+ + IDP + UMP  (cytosol)
   Genes: MYSTI_RS18780

16. ITP:cytidine 5'-phosphotransferase (rxn00707_c0), EC 2.7.1.48
   ITP + Cytidine <-> CMP + H+ + IDP  (cytosol)
   Genes: MYSTI_RS19255

17. dUTP:cytidine 5'-phosphotransferase (rxn01706_c0), EC 2.7.1.48
   dUTP + Cytidine <-> CMP + H+ + dUDP  (cytosol)
   Genes: MYSTI_RS18780

18. ATP:dUDP phosphotransferase (rxn01678_c0), EC 2.7.4.6
   ATP + dUDP <-> ADP + dUTP  (cytosol)
   Genes: MYSTI_RS21940

19. dUTP nucleotidohydrolase (rxn01519_c0), EC 3.6.1.19, 3.6.1.23
   H2O + dUTP -> PPi + 2 H+ + dUMP  (cytosol)
   Genes: MYSTI_RS11670

20. ATP:deoxyuridine 5'-phosphotransferase (rxn01518_c0), EC 2.7.1.21
   ATP + Deoxyuridine <-> ADP + H+ + dUMP  (cytosol)
   Genes: MYSTI_RS27565

21. 2'-Deoxyuridine 5'-monophosphate phosphohydrolase (rxn01521_c0), EC 3.1.3.5
   H2O + dUMP -> Phosphate + Deoxyuridine  (cytosol)
   Genes: (MYSTI_RS30475 and MYSTI_RS29395 and MYSTI_RS29220 and MYSTI_RS34905 and MYSTI_RS28360 and MYSTI_RS27970 and MYSTI_RS03810 and MYSTI_RS24125 and MYSTI_RS29035 and MYSTI_RS14100) or MYSTI_RS24470

22. deoxyuridine:orthophosphate 2-deoxy-D-ribosyltransferase (rxn01799_c0), EC 2.4.2.1, 2.4.2.23, 2.4.2.3
   Phosphate + Deoxyuridine <-> Uracil + deoxyribose-1-phosphate  (cytosol)
   Genes: (MYSTI_RS13080 and MYSTI_RS15350) or MYSTI_RS31290

23. uracil hydro-lyase (adding D-ribose 5-phosphate;pseudouridine-5'-phosphate-forming) (rxn00776_c0), EC 3.2.-.-, 4.2.1.70
   Uracil + ribose-5-phosphate -> H2O + Pseudouridine 5'-phosphate  (cytosol)
   Genes: (MYSTI_RS11645 and MYSTI_RS39745 and MYSTI_RS19165 and MYSTI_RS27795) or (MYSTI_RS32965 and MYSTI_RS29700 and MYSTI_RS20920 and MYSTI_RS30240 and MYSTI_RS13840 and MYSTI_RS32440 and MYSTI_RS20170 and MYSTI_RS22710 and MYSTI_RS07150 and MYSTI_RS14515 and MYSTI_RS05695)

24. UMP:diphosphate phospho-alpha-D-ribosyltransferase (rxn00711_c0), EC 2.4.2.9
   Uracil + PRPP -> PPi + H+ + UMP  (cytosol)
   Genes: MYSTI_RS27560 and MYSTI_RS00490

25. Uridine:phosphate alpha-D-ribosyltransferase (rxn01366_c0), EC 2.4.2.2, 2.4.2.3
   Phosphate + Uridine <-> Uracil + Ribose 1-phosphate  (cytosol)
   Genes: MYSTI_RS31290

26. Cytidine:orthophosphate alpha-D-ribosyltransferase (rxn01648_c0), EC 2.4.2.2
   Phosphate + Cytidine <-> Cytosine + Ribose 1-phosphate  (cytosol)
   Genes: MYSTI_RS31290

27. 5,10-Methylenetetrahydrofolate:dUMP C-methyltransferase (rxn01520_c0), EC 2.1.1.45
   5-10-Methylenetetrahydrofolate + dUMP -> dTMP + Dihydrofolate  (cytosol)
   Genes: MYSTI_RS32605

28. Thymidylate 5'-phosphohydrolase (rxn01145_c0), EC 3.1.3.35, 3.1.3.5
   H2O + dTMP -> Phosphate + Thymidine  (cytosol)
   Genes: MYSTI_RS29395 and MYSTI_RS30475 and MYSTI_RS29220 and MYSTI_RS34905 and MYSTI_RS28360 and MYSTI_RS27970 and MYSTI_RS24125 and MYSTI_RS03810 and MYSTI_RS29035 and MYSTI_RS14100

29. ATP:thymidine 5'-phosphotransferase (rxn01143_c0), EC 2.7.1.21
   ATP + Thymidine <-> ADP + H+ + dTMP  (cytosol)
   Genes: MYSTI_RS27565

30. ATP:dTMP phosphotransferase (rxn01513_c0), EC 2.7.4.12, 2.7.4.13, 2.7.4.9
   ATP + H+ + dTMP <-> ADP + dTDP  (cytosol)
   Genes: MYSTI_RS22385

31. dTTP:cytidine 5'-phosphotransferase (rxn01515_c0), EC 2.7.1.48
   TTP + Cytidine <-> CMP + H+ + dTDP  (cytosol)
   Genes: MYSTI_RS18780

32. ATP:dTDP phosphotransferase (rxn01512_c0), EC 2.7.4.6
   ATP + dTDP <-> ADP + TTP  (cytosol)
   Genes: MYSTI_RS21940

33. dGTP:cytidine 5'-phosphotransferase (rxn01510_c0), EC 2.7.1.48
   dGTP + Cytidine <-> CMP + H+ + dGDP  (cytosol)
   Genes: MYSTI_RS18780

34. Cytidine aminohydrolase (rxn01368_c0), EC 3.5.4.5
   H2O + H+ + Cytidine <-> NH3 + Uridine  (cytosol)
   Genes: MYSTI_RS31265

35. dATP:cytidine 5'-phosphotransferase (rxn01128_c0), EC 2.7.1.48
   dATP + Cytidine <-> CMP + H+ + dADP  (cytosol)
   Genes: MYSTI_RS18780

36. NADPH:oxidized-thioredoxin oxidoreductase (rxn05289_c0), EC 1.6.4.5, 1.8.1.9
   NADPH + H+ + trdox <-> NADP + trdrd  (cytosol)
   Genes: MYSTI_RS39785 and MYSTI_RS36180 and MYSTI_RS39730 and MYSTI_RS11045

37. 2'-Deoxyuridine 5'-diphosphate:oxidized-thioredoxin 2'-oxidoreductase (rxn06075_c0), EC 1.17.4.1
   UDP + trdrd -> H2O + dUDP + trdox  (cytosol)
   Genes: MYSTI_RS27525 or MYSTI_RS27520

38. ATP:CDP phosphotransferase (rxn00409_c0), EC 2.7.4.6
   ATP + CDP <-> ADP + CTP  (cytosol)
   Genes: MYSTI_RS21940

39. UTP:ammonia ligase(ADP-forming) (rxn00410_c0), EC 6.3.4.2
   ATP + NH3 + UTP <-> ADP + Phosphate + CTP + 2 H+  (cytosol)
   Genes: MYSTI_RS05670

40. 2'-Deoxycytidine 5'-monophosphate phosphohydrolase (rxn01218_c0), EC 3.1.3.-, 3.1.3.5
   H2O + dCMP -> Phosphate + Deoxycytidine  (cytosol)
   Genes: MYSTI_RS29395 and MYSTI_RS29220 and MYSTI_RS30475 and MYSTI_RS34905 and MYSTI_RS28360 and MYSTI_RS27970 and MYSTI_RS03810 and MYSTI_RS24125 and MYSTI_RS29035 and MYSTI_RS14100

41. Deoxycytidine aminohydrolase (rxn01800_c0), EC 3.5.4.14, 3.5.4.5
   H2O + H+ + Deoxycytidine -> NH3 + Deoxyuridine  (cytosol)
   Genes: MYSTI_RS31265

42. dCMP aminohydrolase (rxn01217_c0), EC 3.5.4.12
   H2O + H+ + dCMP -> NH3 + dUMP  (cytosol)
   Genes: MYSTI_RS19220

43. Orotidine-5'-phosphate:diphosphate phospho-alpha-D-ribosyl-transferase (rxn01362_c0), EC 2.4.2.10
   PRPP + Orotate -> PPi + H+ + Orotidylic acid  (cytosol)
   Genes: MYSTI_RS25190

44. orotidine-5'-phosphate carboxy-lyase (UMP-forming) (rxn00710_c0), EC 4.1.1.23
   H+ + Orotidylic acid -> CO2 + UMP  (cytosol)
   Genes: MYSTI_RS32430

45. (S)-Dihydroorotate amidohydrolase (rxn01465_c0), EC 3.5.2.3
   H2O + S-Dihydroorotate <-> H+ + N-Carbamoyl-L-aspartate  (cytosol)
   Genes: MYSTI_RS22105

46. Cytidine-5'-monophosphate phosphohydrolase (rxn00363_c0), EC 3.1.3.5, 3.1.3.91
   H2O + CMP -> Phosphate + Cytidine  (cytosol)
   Genes: MYSTI_RS30475 and MYSTI_RS29395 and MYSTI_RS29220 and MYSTI_RS34905 and MYSTI_RS28360 and MYSTI_RS27970 and MYSTI_RS03810 and MYSTI_RS24125 and MYSTI_RS29035 and MYSTI_RS14100

47. GTP:cytidine 5'-phosphotransferase (rxn00369_c0), EC 2.7.1.-, 2.7.1.48
   GTP + Cytidine <-> GDP + CMP + H+  (cytosol)
   Genes: MYSTI_RS18780

48. ATP:cytidine 5'-phosphotransferase (rxn00365_c0), EC 2.7.1.-, 2.7.1.213, 2.7.1.48
   ATP + Cytidine <-> ADP + CMP + H+  (cytosol)
   Genes: MYSTI_RS18780

49. UTP:cytidine 5'-phosphotransferase (rxn00368_c0), EC 2.7.1.48
   UTP + Cytidine <-> UDP + CMP + H+  (cytosol)
   Genes: MYSTI_RS18780

50. P1,P4-bis(5'-uridyl)-tetraphosphate uridylohydrolase (rxn00714_c0), EC 3.6.1.17
   H2O + UppppU -> UTP + H+ + UMP  (cytosol)
   Genes: MYSTI_RS35540

51. UTP:L-glutamine amido-ligase (ADP-forming) (rxn00412_c0), EC 6.3.4.2
   H2O + ATP + L-Glutamine + UTP -> ADP + Phosphate + L-Glutamate + CTP + 2 H+  (cytosol)
   Genes: MYSTI_RS05670

52. ATP:UDP phosphotransferase (rxn00117_c0), EC 2.7.4.6
   ATP + UDP <-> ADP + UTP  (cytosol)
   Genes: MYSTI_RS21940

53. hydrogen-carbonate:L-glutamine amido-ligase (ADP-forming, carbamate-phosphorylating) (rxn00414_c0), EC 6.3.5.5
   H2O + 2 ATP + L-Glutamine + H2CO3 -> 2 ADP + Phosphate + L-Glutamate + 2 H+ + Carbamoylphosphate  (cytosol)
   Genes: MYSTI_RS22520 and MYSTI_RS22100

54. Carbamoyl-phosphate:L-aspartate carbamoyltransferase (rxn01018_c0), EC 2.1.3.2
   L-Aspartate + Carbamoylphosphate -> Phosphate + H+ + N-Carbamoyl-L-aspartate  (cytosol)
   Genes: MYSTI_RS22110